One subsystem of Model Exported from COBRA Toolbox (emilpaulitz/PCM), a genome-scale metabolic model of an organism or community that the file does not name: 307 reactions and 2 genes (part 1 of 3).

reaction | equation | compartment | EC | gene rule | PMID
phytyl ester synthase | [FA0706] 18:1(9Z)-acp [Oleoyl-(acyl-carrier-protein)] [chloroplast] + [GL0201] DG(16:2(7Z,10Z)/16:2(7Z,10Z)) [chloroplastMembrane] + 0.459252 prot_G00005 [chloroplast] -> holo-[acyl-carrier-protein] [chloroplast] + [GL0301] TG(16:2(7Z,10Z)_16:2(7Z,10Z)_18:1(9Z)) [plastoglobuli] | several | 2.3.1.- | ATBla_1_1G49770 | -
phytyl ester synthase | [FA0706] 18:1(9Z)-acp [Oleoyl-(acyl-carrier-protein)] [chloroplast] + [GL0201] DG(16:2(7Z,10Z)/16:2(7Z,10Z)) [chloroplastMembrane] + 0.461497 prot_G00850 [chloroplast] -> holo-[acyl-carrier-protein] [chloroplast] + [GL0301] TG(16:2(7Z,10Z)_16:2(7Z,10Z)_18:1(9Z)) [plastoglobuli] | several | 2.3.1.- | ATBla_1_3G35880 | -
phytyl ester synthase | [FA0706] 18:1(9Z)-acp [Oleoyl-(acyl-carrier-protein)] [chloroplast] + [GL0201] DG(16:2(7Z,10Z)/16:3(7Z,10Z,13Z)) [chloroplastMembrane] + 0.459252 prot_G00005 [chloroplast] -> holo-[acyl-carrier-protein] [chloroplast] + [GL0301] TG(16:2(7Z,10Z)_16:3(7Z,10Z,13Z)_18:1(9Z)) [plastoglobuli] | several | 2.3.1.- | ATBla_1_1G49770 | -
phytyl ester synthase | [FA0706] 18:1(9Z)-acp [Oleoyl-(acyl-carrier-protein)] [chloroplast] + [GL0201] DG(16:2(7Z,10Z)/16:3(7Z,10Z,13Z)) [chloroplastMembrane] + 0.461497 prot_G00850 [chloroplast] -> holo-[acyl-carrier-protein] [chloroplast] + [GL0301] TG(16:2(7Z,10Z)_16:3(7Z,10Z,13Z)_18:1(9Z)) [plastoglobuli] | several | 2.3.1.- | ATBla_1_3G35880 | -
phytyl ester synthase | [FA0706] 18:1(9Z)-acp [Oleoyl-(acyl-carrier-protein)] [chloroplast] + [GL0201] DG(18:1(9Z)/16:0), prokaryotic [chloroplastMembrane] + 0.459252 prot_G00005 [chloroplast] -> holo-[acyl-carrier-protein] [chloroplast] + [GL0301] TG(18:1(9Z)/16:0/18:1(9Z)) [plastoglobuli] | several | 2.3.1.- | ATBla_1_1G49770 | -
phytyl ester synthase | [FA0706] 18:1(9Z)-acp [Oleoyl-(acyl-carrier-protein)] [chloroplast] + [GL0201] DG(18:1(9Z)/16:0), prokaryotic [chloroplastMembrane] + 0.461497 prot_G00850 [chloroplast] -> holo-[acyl-carrier-protein] [chloroplast] + [GL0301] TG(18:1(9Z)/16:0/18:1(9Z)) [plastoglobuli] | several | 2.3.1.- | ATBla_1_3G35880 | -
phytyl ester synthase | [FA0706] 18:1(9Z)-acp [Oleoyl-(acyl-carrier-protein)] [chloroplast] + [GL0201] DG(18:1(9Z)/16:1(7Z)), prokaryotic [chloroplastMembrane] + 0.459252 prot_G00005 [chloroplast] -> holo-[acyl-carrier-protein] [chloroplast] + [GL0301] TG(18:1(9Z)/16:1(7Z)/18:1(9Z)) [plastoglobuli] | several | 2.3.1.- | ATBla_1_1G49770 | -
phytyl ester synthase | [FA0706] 18:1(9Z)-acp [Oleoyl-(acyl-carrier-protein)] [chloroplast] + [GL0201] DG(18:1(9Z)/16:1(7Z)), prokaryotic [chloroplastMembrane] + 0.461497 prot_G00850 [chloroplast] -> holo-[acyl-carrier-protein] [chloroplast] + [GL0301] TG(18:1(9Z)/16:1(7Z)/18:1(9Z)) [plastoglobuli] | several | 2.3.1.- | ATBla_1_3G35880 | -
phytyl ester synthase | [FA0706] 18:1(9Z)-acp [Oleoyl-(acyl-carrier-protein)] [chloroplast] + [GL0201] DG(16:0/18:3(9Z,12Z,15Z)), eukaryotic [chloroplastMembrane] + 0.459252 prot_G00005 [chloroplast] -> holo-[acyl-carrier-protein] [chloroplast] + [GL0301] TG(16:0_18:1(9Z)_18:3(9Z,12Z,15Z)) [plastoglobuli] | several | 2.3.1.- | ATBla_1_1G49770 | -
phytyl ester synthase | [FA0706] 18:1(9Z)-acp [Oleoyl-(acyl-carrier-protein)] [chloroplast] + [GL0201] DG(16:0/18:3(9Z,12Z,15Z)), eukaryotic [chloroplastMembrane] + 0.461497 prot_G00850 [chloroplast] -> holo-[acyl-carrier-protein] [chloroplast] + [GL0301] TG(16:0_18:1(9Z)_18:3(9Z,12Z,15Z)) [plastoglobuli] | several | 2.3.1.- | ATBla_1_3G35880 | -
phytyl ester synthase | [FA0706] 18:1(9Z)-acp [Oleoyl-(acyl-carrier-protein)] [chloroplast] + [GL0201] DG(18:1(9Z)/16:2(7Z,10Z)), prokaryotic [chloroplastMembrane] + 0.459252 prot_G00005 [chloroplast] -> holo-[acyl-carrier-protein] [chloroplast] + [GL0301] TG(18:1(9Z)/16:2(7Z,10Z)/18:1(9Z)) [plastoglobuli] | several | 2.3.1.- | ATBla_1_1G49770 | -
phytyl ester synthase | [FA0706] 18:1(9Z)-acp [Oleoyl-(acyl-carrier-protein)] [chloroplast] + [GL0201] DG(18:1(9Z)/16:2(7Z,10Z)), prokaryotic [chloroplastMembrane] + 0.461497 prot_G00850 [chloroplast] -> holo-[acyl-carrier-protein] [chloroplast] + [GL0301] TG(18:1(9Z)/16:2(7Z,10Z)/18:1(9Z)) [plastoglobuli] | several | 2.3.1.- | ATBla_1_3G35880 | -
phytyl ester synthase | [FA0706] 18:1(9Z)-acp [Oleoyl-(acyl-carrier-protein)] [chloroplast] + [GL0201] DG(18:2(9Z,12Z)/16:1(7Z)), prokaryotic [chloroplastMembrane] + 0.459252 prot_G00005 [chloroplast] -> holo-[acyl-carrier-protein] [chloroplast] + [GL0301] TG(16:1(7Z)_18:1(9Z)_18:2(9Z,12Z)) [plastoglobuli] | several | 2.3.1.- | ATBla_1_1G49770 | -
phytyl ester synthase | [FA0706] 18:1(9Z)-acp [Oleoyl-(acyl-carrier-protein)] [chloroplast] + [GL0201] DG(18:2(9Z,12Z)/16:1(7Z)), prokaryotic [chloroplastMembrane] + 0.461497 prot_G00850 [chloroplast] -> holo-[acyl-carrier-protein] [chloroplast] + [GL0301] TG(16:1(7Z)_18:1(9Z)_18:2(9Z,12Z)) [plastoglobuli] | several | 2.3.1.- | ATBla_1_3G35880 | -
phytyl ester synthase | [FA0706] 18:1(9Z)-acp [Oleoyl-(acyl-carrier-protein)] [chloroplast] + [GL0201] DG(18:2(9Z,12Z)/16:2(7Z,10Z)), prokaryotic [chloroplastMembrane] + 0.459252 prot_G00005 [chloroplast] -> holo-[acyl-carrier-protein] [chloroplast] + [GL0301] TG(16:2(7Z,10Z)_18:1(9Z)_18:2(9Z,12Z)) [plastoglobuli] | several | 2.3.1.- | ATBla_1_1G49770 | -
phytyl ester synthase | [FA0706] 18:1(9Z)-acp [Oleoyl-(acyl-carrier-protein)] [chloroplast] + [GL0201] DG(18:2(9Z,12Z)/16:2(7Z,10Z)), prokaryotic [chloroplastMembrane] + 0.461497 prot_G00850 [chloroplast] -> holo-[acyl-carrier-protein] [chloroplast] + [GL0301] TG(16:2(7Z,10Z)_18:1(9Z)_18:2(9Z,12Z)) [plastoglobuli] | several | 2.3.1.- | ATBla_1_3G35880 | -
phytyl ester synthase | [FA0706] 18:1(9Z)-acp [Oleoyl-(acyl-carrier-protein)] [chloroplast] + [GL0201] DG(18:2(9Z,12Z)/16:3(7Z,10Z,13Z)), prokaryotic [chloroplastMembrane] + 0.459252 prot_G00005 [chloroplast] -> holo-[acyl-carrier-protein] [chloroplast] + [GL0301] TG(16:3(7Z,10Z,13Z)_18:1(9Z)_18:2(9Z,12Z)) [plastoglobuli] | several | 2.3.1.- | ATBla_1_1G49770 | -
phytyl ester synthase | [FA0706] 18:1(9Z)-acp [Oleoyl-(acyl-carrier-protein)] [chloroplast] + [GL0201] DG(18:2(9Z,12Z)/16:3(7Z,10Z,13Z)), prokaryotic [chloroplastMembrane] + 0.461497 prot_G00850 [chloroplast] -> holo-[acyl-carrier-protein] [chloroplast] + [GL0301] TG(16:3(7Z,10Z,13Z)_18:1(9Z)_18:2(9Z,12Z)) [plastoglobuli] | several | 2.3.1.- | ATBla_1_3G35880 | -
phytyl ester synthase | [FA0706] 18:1(9Z)-acp [Oleoyl-(acyl-carrier-protein)] [chloroplast] + [GL0201] DG(18:3(9Z,12Z,15Z)/16:2(7Z,10Z)), prokaryotic [chloroplastMembrane] + 0.459252 prot_G00005 [chloroplast] -> holo-[acyl-carrier-protein] [chloroplast] + [GL0301] TG(16:2(7Z,10Z)_18:1(9Z)_18:3(9Z,12Z,15Z)) [plastoglobuli] | several | 2.3.1.- | ATBla_1_1G49770 | -
phytyl ester synthase | [FA0706] 18:1(9Z)-acp [Oleoyl-(acyl-carrier-protein)] [chloroplast] + [GL0201] DG(18:3(9Z,12Z,15Z)/16:2(7Z,10Z)), prokaryotic [chloroplastMembrane] + 0.461497 prot_G00850 [chloroplast] -> holo-[acyl-carrier-protein] [chloroplast] + [GL0301] TG(16:2(7Z,10Z)_18:1(9Z)_18:3(9Z,12Z,15Z)) [plastoglobuli] | several | 2.3.1.- | ATBla_1_3G35880 | -
phytyl ester synthase | [FA0706] 16:0-acp [Hexadecanoyl-[acyl-carrier-protein]] [chloroplast] + [GL0201] DG(18:1(9Z)/16:2(7Z,10Z)), prokaryotic [chloroplastMembrane] + 0.459252 prot_G00005 [chloroplast] -> holo-[acyl-carrier-protein] [chloroplast] + [GL0301] TG(16:0_16:2(7Z,10Z)_18:1(9Z)) [plastoglobuli] | several | 2.3.1.- | ATBla_1_1G49770 | -
phytyl ester synthase | [FA0706] 16:0-acp [Hexadecanoyl-[acyl-carrier-protein]] [chloroplast] + [GL0201] DG(18:1(9Z)/16:2(7Z,10Z)), prokaryotic [chloroplastMembrane] + 0.461497 prot_G00850 [chloroplast] -> holo-[acyl-carrier-protein] [chloroplast] + [GL0301] TG(16:0_16:2(7Z,10Z)_18:1(9Z)) [plastoglobuli] | several | 2.3.1.- | ATBla_1_3G35880 | -
phytyl ester synthase | [FA0706] 18:1(9Z)-acp [Oleoyl-(acyl-carrier-protein)] [chloroplast] + [GL0201] DG(18:1(9Z)_18:2(9Z,12Z)) [chloroplastMembrane] + 0.459252 prot_G00005 [chloroplast] -> holo-[acyl-carrier-protein] [chloroplast] + [GL0301] TG(18:1(9Z)/18:2(9Z,12Z)/18:1(9Z)) [plastoglobuli] | several | 2.3.1.- | ATBla_1_1G49770 | -
phytyl ester synthase | [FA0706] 18:1(9Z)-acp [Oleoyl-(acyl-carrier-protein)] [chloroplast] + [GL0201] DG(18:1(9Z)_18:2(9Z,12Z)) [chloroplastMembrane] + 0.461497 prot_G00850 [chloroplast] -> holo-[acyl-carrier-protein] [chloroplast] + [GL0301] TG(18:1(9Z)/18:2(9Z,12Z)/18:1(9Z)) [plastoglobuli] | several | 2.3.1.- | ATBla_1_3G35880 | -
phytyl ester synthase | [FA0706] 18:1(9Z)-acp [Oleoyl-(acyl-carrier-protein)] [chloroplast] + [GL0201] DG(18:2(9Z,12Z)/18:2(9Z,12Z)) [chloroplastMembrane] + 0.459252 prot_G00005 [chloroplast] -> holo-[acyl-carrier-protein] [chloroplast] + [GL0301] TG(18:1(9Z)_18:2(9Z,12Z)_18:2(9Z,12Z)) [plastoglobuli] | several | 2.3.1.- | ATBla_1_1G49770 | -
phytyl ester synthase | [FA0706] 18:1(9Z)-acp [Oleoyl-(acyl-carrier-protein)] [chloroplast] + [GL0201] DG(18:2(9Z,12Z)/18:2(9Z,12Z)) [chloroplastMembrane] + 0.461497 prot_G00850 [chloroplast] -> holo-[acyl-carrier-protein] [chloroplast] + [GL0301] TG(18:1(9Z)_18:2(9Z,12Z)_18:2(9Z,12Z)) [plastoglobuli] | several | 2.3.1.- | ATBla_1_3G35880 | -
phytyl ester synthase | [FA0706] 18:1(9Z)-acp [Oleoyl-(acyl-carrier-protein)] [chloroplast] + [GL0201] DG(18:3(9Z,12Z,15Z)/18:3(9Z,12Z,15Z)) [chloroplastMembrane] + 0.459252 prot_G00005 [chloroplast] -> holo-[acyl-carrier-protein] [chloroplast] + [GL0301] TG(18:3(9Z,12Z,15Z)/18:3(9Z,12Z,15Z)/18:1(9Z)) [plastoglobuli] | several | 2.3.1.- | ATBla_1_1G49770 | -
phytyl ester synthase | [FA0706] 18:1(9Z)-acp [Oleoyl-(acyl-carrier-protein)] [chloroplast] + [GL0201] DG(18:3(9Z,12Z,15Z)/18:3(9Z,12Z,15Z)) [chloroplastMembrane] + 0.461497 prot_G00850 [chloroplast] -> holo-[acyl-carrier-protein] [chloroplast] + [GL0301] TG(18:3(9Z,12Z,15Z)/18:3(9Z,12Z,15Z)/18:1(9Z)) [plastoglobuli] | several | 2.3.1.- | ATBla_1_3G35880 | -
phytyl ester synthase | [FA0705] CoA 18:2(9Z,12Z) [Linoleoyl-CoA] [chloroplastMembrane] + [GL0201] DG(16:0/16:0) [chloroplastMembrane] + 0.459252 prot_G00005 [chloroplast] -> Coenzyme A [chloroplast] + [GL0301] TG(16:0/16:0/18:2(9Z,12Z)) [plastoglobuli] | several | 2.3.1.- | ATBla_1_1G49770 | -
phytyl ester synthase | [FA0705] CoA 18:2(9Z,12Z) [Linoleoyl-CoA] [chloroplastMembrane] + [GL0201] DG(16:0/16:0) [chloroplastMembrane] + 0.461497 prot_G00850 [chloroplast] -> Coenzyme A [chloroplast] + [GL0301] TG(16:0/16:0/18:2(9Z,12Z)) [plastoglobuli] | several | 2.3.1.- | ATBla_1_3G35880 | -
phytyl ester synthase | [FA0705] CoA 18:2(9Z,12Z) [Linoleoyl-CoA] [chloroplastMembrane] + [GL0201] DG(16:1(7Z)/16:1(7Z)) [chloroplastMembrane] + 0.459252 prot_G00005 [chloroplast] -> Coenzyme A [chloroplast] + [GL0301] TG(16:1(7Z)_16:1(7Z)_18:2(9Z,12Z)) [plastoglobuli] | several | 2.3.1.- | ATBla_1_1G49770 | -
phytyl ester synthase | [FA0705] CoA 18:2(9Z,12Z) [Linoleoyl-CoA] [chloroplastMembrane] + [GL0201] DG(16:1(7Z)/16:1(7Z)) [chloroplastMembrane] + 0.461497 prot_G00850 [chloroplast] -> Coenzyme A [chloroplast] + [GL0301] TG(16:1(7Z)_16:1(7Z)_18:2(9Z,12Z)) [plastoglobuli] | several | 2.3.1.- | ATBla_1_3G35880 | -
phytyl ester synthase | [FA0705] CoA 18:2(9Z,12Z) [Linoleoyl-CoA] [chloroplastMembrane] + [GL0201] DG(16:1(7Z)_16:2(7Z,10Z)) [chloroplastMembrane] + 0.459252 prot_G00005 [chloroplast] -> Coenzyme A [chloroplast] + [GL0301] TG(16:1(7Z)_16:2(7Z,10Z)_18:2(9Z,12Z)) [plastoglobuli] | several | 2.3.1.- | ATBla_1_1G49770 | -
phytyl ester synthase | [FA0705] CoA 18:2(9Z,12Z) [Linoleoyl-CoA] [chloroplastMembrane] + [GL0201] DG(16:1(7Z)_16:2(7Z,10Z)) [chloroplastMembrane] + 0.461497 prot_G00850 [chloroplast] -> Coenzyme A [chloroplast] + [GL0301] TG(16:1(7Z)_16:2(7Z,10Z)_18:2(9Z,12Z)) [plastoglobuli] | several | 2.3.1.- | ATBla_1_3G35880 | -
phytyl ester synthase | [FA0705] CoA 18:2(9Z,12Z) [Linoleoyl-CoA] [chloroplastMembrane] + [GL0201] DG(16:2(7Z,10Z)/16:2(7Z,10Z)) [chloroplastMembrane] + 0.459252 prot_G00005 [chloroplast] -> Coenzyme A [chloroplast] + [GL0301] TG(16:2(7Z,10Z)_16:2(7Z,10Z)_18:2(9Z,12Z)) [plastoglobuli] | several | 2.3.1.- | ATBla_1_1G49770 | -
phytyl ester synthase | [FA0705] CoA 18:2(9Z,12Z) [Linoleoyl-CoA] [chloroplastMembrane] + [GL0201] DG(16:2(7Z,10Z)/16:2(7Z,10Z)) [chloroplastMembrane] + 0.461497 prot_G00850 [chloroplast] -> Coenzyme A [chloroplast] + [GL0301] TG(16:2(7Z,10Z)_16:2(7Z,10Z)_18:2(9Z,12Z)) [plastoglobuli] | several | 2.3.1.- | ATBla_1_3G35880 | -
phytyl ester synthase | [FA0706] 16:0-acp [Hexadecanoyl-[acyl-carrier-protein]] [chloroplast] + [GL0201] DG(18:2(9Z,12Z)/16:1(7Z)), prokaryotic [chloroplastMembrane] + 0.459252 prot_G00005 [chloroplast] -> holo-[acyl-carrier-protein] [chloroplast] + [GL0301] TG(16:0_16:1(7Z)_18:2(9Z,12Z)) [plastoglobuli] | several | 2.3.1.- | ATBla_1_1G49770 | -
phytyl ester synthase | [FA0706] 16:0-acp [Hexadecanoyl-[acyl-carrier-protein]] [chloroplast] + [GL0201] DG(18:2(9Z,12Z)/16:1(7Z)), prokaryotic [chloroplastMembrane] + 0.461497 prot_G00850 [chloroplast] -> holo-[acyl-carrier-protein] [chloroplast] + [GL0301] TG(16:0_16:1(7Z)_18:2(9Z,12Z)) [plastoglobuli] | several | 2.3.1.- | ATBla_1_3G35880 | -
phytyl ester synthase | [FA0705] CoA 18:2(9Z,12Z) [Linoleoyl-CoA] [chloroplastMembrane] + [GL0201] DG(16:2(7Z,10Z)/16:3(7Z,10Z,13Z)) [chloroplastMembrane] + 0.459252 prot_G00005 [chloroplast] -> Coenzyme A [chloroplast] + [GL0301] TG(16:2(7Z,10Z)_16:3(7Z,10Z,13Z)_18:2(9Z,12Z)) [plastoglobuli] | several | 2.3.1.- | ATBla_1_1G49770 | -
phytyl ester synthase | [FA0705] CoA 18:2(9Z,12Z) [Linoleoyl-CoA] [chloroplastMembrane] + [GL0201] DG(16:2(7Z,10Z)/16:3(7Z,10Z,13Z)) [chloroplastMembrane] + 0.461497 prot_G00850 [chloroplast] -> Coenzyme A [chloroplast] + [GL0301] TG(16:2(7Z,10Z)_16:3(7Z,10Z,13Z)_18:2(9Z,12Z)) [plastoglobuli] | several | 2.3.1.- | ATBla_1_3G35880 | -
phytyl ester synthase | [FA0705] CoA 18:2(9Z,12Z) [Linoleoyl-CoA] [chloroplastMembrane] + [GL0201] DG(18:1(9Z)/16:0), prokaryotic [chloroplastMembrane] + 0.459252 prot_G00005 [chloroplast] -> Coenzyme A [chloroplast] + [GL0301] TG(16:0_18:1(9Z)_18:2(9Z,12Z)) [plastoglobuli] | several | 2.3.1.- | ATBla_1_1G49770 | -
phytyl ester synthase | [FA0705] CoA 18:2(9Z,12Z) [Linoleoyl-CoA] [chloroplastMembrane] + [GL0201] DG(18:1(9Z)/16:0), prokaryotic [chloroplastMembrane] + 0.461497 prot_G00850 [chloroplast] -> Coenzyme A [chloroplast] + [GL0301] TG(16:0_18:1(9Z)_18:2(9Z,12Z)) [plastoglobuli] | several | 2.3.1.- | ATBla_1_3G35880 | -
phytyl ester synthase | [FA0705] CoA 18:2(9Z,12Z) [Linoleoyl-CoA] [chloroplastMembrane] + [GL0201] DG(18:1(9Z)/16:1(7Z)), prokaryotic [chloroplastMembrane] + 0.459252 prot_G00005 [chloroplast] -> Coenzyme A [chloroplast] + [GL0301] TG(16:1(7Z)_18:1(9Z)_18:2(9Z,12Z)) [plastoglobuli] | several | 2.3.1.- | ATBla_1_1G49770 | -
phytyl ester synthase | [FA0705] CoA 18:2(9Z,12Z) [Linoleoyl-CoA] [chloroplastMembrane] + [GL0201] DG(18:1(9Z)/16:1(7Z)), prokaryotic [chloroplastMembrane] + 0.461497 prot_G00850 [chloroplast] -> Coenzyme A [chloroplast] + [GL0301] TG(16:1(7Z)_18:1(9Z)_18:2(9Z,12Z)) [plastoglobuli] | several | 2.3.1.- | ATBla_1_3G35880 | -
phytyl ester synthase | [FA0705] CoA 18:2(9Z,12Z) [Linoleoyl-CoA] [chloroplastMembrane] + [GL0201] DG(16:0/18:3(9Z,12Z,15Z)), eukaryotic [chloroplastMembrane] + 0.459252 prot_G00005 [chloroplast] -> Coenzyme A [chloroplast] + [GL0301] TG(16:0_18:2(9Z,12Z)_18:3(9Z,12Z,15Z)) [plastoglobuli] | several | 2.3.1.- | ATBla_1_1G49770 | -
phytyl ester synthase | [FA0705] CoA 18:2(9Z,12Z) [Linoleoyl-CoA] [chloroplastMembrane] + [GL0201] DG(16:0/18:3(9Z,12Z,15Z)), eukaryotic [chloroplastMembrane] + 0.461497 prot_G00850 [chloroplast] -> Coenzyme A [chloroplast] + [GL0301] TG(16:0_18:2(9Z,12Z)_18:3(9Z,12Z,15Z)) [plastoglobuli] | several | 2.3.1.- | ATBla_1_3G35880 | -
phytyl ester synthase | [FA0705] CoA 18:2(9Z,12Z) [Linoleoyl-CoA] [chloroplastMembrane] + [GL0201] DG(18:1(9Z)/16:2(7Z,10Z)), prokaryotic [chloroplastMembrane] + 0.459252 prot_G00005 [chloroplast] -> Coenzyme A [chloroplast] + [GL0301] TG(16:2(7Z,10Z)_18:1(9Z)_18:2(9Z,12Z)) [plastoglobuli] | several | 2.3.1.- | ATBla_1_1G49770 | -
phytyl ester synthase | [FA0705] CoA 18:2(9Z,12Z) [Linoleoyl-CoA] [chloroplastMembrane] + [GL0201] DG(18:1(9Z)/16:2(7Z,10Z)), prokaryotic [chloroplastMembrane] + 0.461497 prot_G00850 [chloroplast] -> Coenzyme A [chloroplast] + [GL0301] TG(16:2(7Z,10Z)_18:1(9Z)_18:2(9Z,12Z)) [plastoglobuli] | several | 2.3.1.- | ATBla_1_3G35880 | -
phytyl ester synthase | [FA0705] CoA 18:2(9Z,12Z) [Linoleoyl-CoA] [chloroplastMembrane] + [GL0201] DG(18:2(9Z,12Z)/16:1(7Z)), prokaryotic [chloroplastMembrane] + 0.459252 prot_G00005 [chloroplast] -> Coenzyme A [chloroplast] + [GL0301] TG(16:1(7Z)_18:2(9Z,12Z)_18:2(9Z,12Z)) [plastoglobuli] | several | 2.3.1.- | ATBla_1_1G49770 | -
phytyl ester synthase | [FA0705] CoA 18:2(9Z,12Z) [Linoleoyl-CoA] [chloroplastMembrane] + [GL0201] DG(18:2(9Z,12Z)/16:1(7Z)), prokaryotic [chloroplastMembrane] + 0.461497 prot_G00850 [chloroplast] -> Coenzyme A [chloroplast] + [GL0301] TG(16:1(7Z)_18:2(9Z,12Z)_18:2(9Z,12Z)) [plastoglobuli] | several | 2.3.1.- | ATBla_1_3G35880 | -
phytyl ester synthase | [FA0705] CoA 18:2(9Z,12Z) [Linoleoyl-CoA] [chloroplastMembrane] + [GL0201] DG(18:2(9Z,12Z)/16:2(7Z,10Z)), prokaryotic [chloroplastMembrane] + 0.459252 prot_G00005 [chloroplast] -> Coenzyme A [chloroplast] + [GL0301] TG(16:2(7Z,10Z)_18:2(9Z,12Z)_18:2(9Z,12Z)) [plastoglobuli] | several | 2.3.1.- | ATBla_1_1G49770 | -
phytyl ester synthase | [FA0705] CoA 18:2(9Z,12Z) [Linoleoyl-CoA] [chloroplastMembrane] + [GL0201] DG(18:2(9Z,12Z)/16:2(7Z,10Z)), prokaryotic [chloroplastMembrane] + 0.461497 prot_G00850 [chloroplast] -> Coenzyme A [chloroplast] + [GL0301] TG(16:2(7Z,10Z)_18:2(9Z,12Z)_18:2(9Z,12Z)) [plastoglobuli] | several | 2.3.1.- | ATBla_1_3G35880 | -
phytyl ester synthase | [FA0705] CoA 18:2(9Z,12Z) [Linoleoyl-CoA] [chloroplastMembrane] + [GL0201] DG(18:2(9Z,12Z)/16:3(7Z,10Z,13Z)), prokaryotic [chloroplastMembrane] + 0.459252 prot_G00005 [chloroplast] -> Coenzyme A [chloroplast] + [GL0301] TG(16:3(7Z,10Z,13Z)_18:2(9Z,12Z)_18:2(9Z,12Z)) [plastoglobuli] | several | 2.3.1.- | ATBla_1_1G49770 | -
phytyl ester synthase | [FA0705] CoA 18:2(9Z,12Z) [Linoleoyl-CoA] [chloroplastMembrane] + [GL0201] DG(18:2(9Z,12Z)/16:3(7Z,10Z,13Z)), prokaryotic [chloroplastMembrane] + 0.461497 prot_G00850 [chloroplast] -> Coenzyme A [chloroplast] + [GL0301] TG(16:3(7Z,10Z,13Z)_18:2(9Z,12Z)_18:2(9Z,12Z)) [plastoglobuli] | several | 2.3.1.- | ATBla_1_3G35880 | -
phytyl ester synthase | [FA0705] CoA 18:2(9Z,12Z) [Linoleoyl-CoA] [chloroplastMembrane] + [GL0201] DG(18:3(9Z,12Z,15Z)/16:2(7Z,10Z)), prokaryotic [chloroplastMembrane] + 0.459252 prot_G00005 [chloroplast] -> Coenzyme A [chloroplast] + [GL0301] TG(16:2(7Z,10Z)_18:2(9Z,12Z)_18:3(9Z,12Z,15Z)) [plastoglobuli] | several | 2.3.1.- | ATBla_1_1G49770 | -
phytyl ester synthase | [FA0705] CoA 18:2(9Z,12Z) [Linoleoyl-CoA] [chloroplastMembrane] + [GL0201] DG(18:3(9Z,12Z,15Z)/16:2(7Z,10Z)), prokaryotic [chloroplastMembrane] + 0.461497 prot_G00850 [chloroplast] -> Coenzyme A [chloroplast] + [GL0301] TG(16:2(7Z,10Z)_18:2(9Z,12Z)_18:3(9Z,12Z,15Z)) [plastoglobuli] | several | 2.3.1.- | ATBla_1_3G35880 | -
phytyl ester synthase | [FA0706] 16:0-acp [Hexadecanoyl-[acyl-carrier-protein]] [chloroplast] + [GL0201] DG(18:2(9Z,12Z)/16:2(7Z,10Z)), prokaryotic [chloroplastMembrane] + 0.459252 prot_G00005 [chloroplast] -> holo-[acyl-carrier-protein] [chloroplast] + [GL0301] TG(18:2(9Z,12Z)/16:2(7Z,10Z)/16:0) [plastoglobuli] | several | 2.3.1.- | ATBla_1_1G49770 | -
phytyl ester synthase | [FA0706] 16:0-acp [Hexadecanoyl-[acyl-carrier-protein]] [chloroplast] + [GL0201] DG(18:2(9Z,12Z)/16:2(7Z,10Z)), prokaryotic [chloroplastMembrane] + 0.461497 prot_G00850 [chloroplast] -> holo-[acyl-carrier-protein] [chloroplast] + [GL0301] TG(18:2(9Z,12Z)/16:2(7Z,10Z)/16:0) [plastoglobuli] | several | 2.3.1.- | ATBla_1_3G35880 | -
phytyl ester synthase | [FA0705] CoA 18:2(9Z,12Z) [Linoleoyl-CoA] [chloroplastMembrane] + [GL0201] DG(18:1(9Z)_18:2(9Z,12Z)) [chloroplastMembrane] + 0.459252 prot_G00005 [chloroplast] -> Coenzyme A [chloroplast] + [GL0301] TG(18:1(9Z)_18:2(9Z,12Z)_18:2(9Z,12Z)) [plastoglobuli] | several | 2.3.1.- | ATBla_1_1G49770 | -
phytyl ester synthase | [FA0705] CoA 18:2(9Z,12Z) [Linoleoyl-CoA] [chloroplastMembrane] + [GL0201] DG(18:1(9Z)_18:2(9Z,12Z)) [chloroplastMembrane] + 0.461497 prot_G00850 [chloroplast] -> Coenzyme A [chloroplast] + [GL0301] TG(18:1(9Z)_18:2(9Z,12Z)_18:2(9Z,12Z)) [plastoglobuli] | several | 2.3.1.- | ATBla_1_3G35880 | -
phytyl ester synthase | [FA0705] CoA 18:2(9Z,12Z) [Linoleoyl-CoA] [chloroplastMembrane] + [GL0201] DG(18:2(9Z,12Z)/18:2(9Z,12Z)) [chloroplastMembrane] + 0.459252 prot_G00005 [chloroplast] -> Coenzyme A [chloroplast] + [GL0301] TG(18:2(9Z,12Z)/18:2(9Z,12Z)/18:2(9Z,12Z)) [plastoglobuli] | several | 2.3.1.- | ATBla_1_1G49770 | -
phytyl ester synthase | [FA0705] CoA 18:2(9Z,12Z) [Linoleoyl-CoA] [chloroplastMembrane] + [GL0201] DG(18:2(9Z,12Z)/18:2(9Z,12Z)) [chloroplastMembrane] + 0.461497 prot_G00850 [chloroplast] -> Coenzyme A [chloroplast] + [GL0301] TG(18:2(9Z,12Z)/18:2(9Z,12Z)/18:2(9Z,12Z)) [plastoglobuli] | several | 2.3.1.- | ATBla_1_3G35880 | -
phytyl ester synthase | [FA0705] CoA 18:2(9Z,12Z) [Linoleoyl-CoA] [chloroplastMembrane] + [GL0201] DG(18:3(9Z,12Z,15Z)/18:3(9Z,12Z,15Z)) [chloroplastMembrane] + 0.459252 prot_G00005 [chloroplast] -> Coenzyme A [chloroplast] + [GL0301] TG(18:2(9Z,12Z)_18:3(9Z,12Z,15Z)_18:3(9Z,12Z,15Z)) [plastoglobuli] | several | 2.3.1.- | ATBla_1_1G49770 | -
phytyl ester synthase | [FA0705] CoA 18:2(9Z,12Z) [Linoleoyl-CoA] [chloroplastMembrane] + [GL0201] DG(18:3(9Z,12Z,15Z)/18:3(9Z,12Z,15Z)) [chloroplastMembrane] + 0.461497 prot_G00850 [chloroplast] -> Coenzyme A [chloroplast] + [GL0301] TG(18:2(9Z,12Z)_18:3(9Z,12Z,15Z)_18:3(9Z,12Z,15Z)) [plastoglobuli] | several | 2.3.1.- | ATBla_1_3G35880 | -
phytyl ester synthase | [FA0705] CoA 18:3(9Z,12Z,15Z) [Linolenoyl-CoA] [chloroplastMembrane] + [GL0201] DG(16:0/16:0) [chloroplastMembrane] + 0.459252 prot_G00005 [chloroplast] -> Coenzyme A [chloroplast] + [GL0301] TG(16:0_16:0_18:3(9Z,12Z,15Z)) [plastoglobuli] | several | 2.3.1.- | ATBla_1_1G49770 | -
phytyl ester synthase | [FA0705] CoA 18:3(9Z,12Z,15Z) [Linolenoyl-CoA] [chloroplastMembrane] + [GL0201] DG(16:0/16:0) [chloroplastMembrane] + 0.461497 prot_G00850 [chloroplast] -> Coenzyme A [chloroplast] + [GL0301] TG(16:0_16:0_18:3(9Z,12Z,15Z)) [plastoglobuli] | several | 2.3.1.- | ATBla_1_3G35880 | -
phytyl ester synthase | [FA0705] CoA 18:3(9Z,12Z,15Z) [Linolenoyl-CoA] [chloroplastMembrane] + [GL0201] DG(16:1(7Z)/16:1(7Z)) [chloroplastMembrane] + 0.459252 prot_G00005 [chloroplast] -> Coenzyme A [chloroplast] + [GL0301] TG(16:1(7Z)/16:1(7Z)/18:3(9Z,12Z,15Z)) [plastoglobuli] | several | 2.3.1.- | ATBla_1_1G49770 | -
phytyl ester synthase | [FA0705] CoA 18:3(9Z,12Z,15Z) [Linolenoyl-CoA] [chloroplastMembrane] + [GL0201] DG(16:1(7Z)/16:1(7Z)) [chloroplastMembrane] + 0.461497 prot_G00850 [chloroplast] -> Coenzyme A [chloroplast] + [GL0301] TG(16:1(7Z)/16:1(7Z)/18:3(9Z,12Z,15Z)) [plastoglobuli] | several | 2.3.1.- | ATBla_1_3G35880 | -
phytyl ester synthase | [FA0705] CoA 18:3(9Z,12Z,15Z) [Linolenoyl-CoA] [chloroplastMembrane] + [GL0201] DG(16:1(7Z)_16:2(7Z,10Z)) [chloroplastMembrane] + 0.459252 prot_G00005 [chloroplast] -> Coenzyme A [chloroplast] + [GL0301] TG(16:1(7Z)_16:2(7Z,10Z)_18:3(9Z,12Z,15Z)) [plastoglobuli] | several | 2.3.1.- | ATBla_1_1G49770 | -
phytyl ester synthase | [FA0705] CoA 18:3(9Z,12Z,15Z) [Linolenoyl-CoA] [chloroplastMembrane] + [GL0201] DG(16:1(7Z)_16:2(7Z,10Z)) [chloroplastMembrane] + 0.461497 prot_G00850 [chloroplast] -> Coenzyme A [chloroplast] + [GL0301] TG(16:1(7Z)_16:2(7Z,10Z)_18:3(9Z,12Z,15Z)) [plastoglobuli] | several | 2.3.1.- | ATBla_1_3G35880 | -
phytyl ester synthase | [FA0705] CoA 18:3(9Z,12Z,15Z) [Linolenoyl-CoA] [chloroplastMembrane] + [GL0201] DG(16:2(7Z,10Z)/16:2(7Z,10Z)) [chloroplastMembrane] + 0.459252 prot_G00005 [chloroplast] -> Coenzyme A [chloroplast] + [GL0301] TG(16:2(7Z,10Z)_16:2(7Z,10Z)_18:3(9Z,12Z,15Z)) [plastoglobuli] | several | 2.3.1.- | ATBla_1_1G49770 | -
phytyl ester synthase | [FA0705] CoA 18:3(9Z,12Z,15Z) [Linolenoyl-CoA] [chloroplastMembrane] + [GL0201] DG(16:2(7Z,10Z)/16:2(7Z,10Z)) [chloroplastMembrane] + 0.461497 prot_G00850 [chloroplast] -> Coenzyme A [chloroplast] + [GL0301] TG(16:2(7Z,10Z)_16:2(7Z,10Z)_18:3(9Z,12Z,15Z)) [plastoglobuli] | several | 2.3.1.- | ATBla_1_3G35880 | -
phytyl ester synthase | [FA0705] CoA 18:3(9Z,12Z,15Z) [Linolenoyl-CoA] [chloroplastMembrane] + [GL0201] DG(16:2(7Z,10Z)/16:3(7Z,10Z,13Z)) [chloroplastMembrane] + 0.459252 prot_G00005 [chloroplast] -> Coenzyme A [chloroplast] + [GL0301] TG(16:2(7Z,10Z)_16:3(7Z,10Z,13Z)_18:3(9Z,12Z,15Z)) [plastoglobuli] | several | 2.3.1.- | ATBla_1_1G49770 | -
phytyl ester synthase | [FA0705] CoA 18:3(9Z,12Z,15Z) [Linolenoyl-CoA] [chloroplastMembrane] + [GL0201] DG(16:2(7Z,10Z)/16:3(7Z,10Z,13Z)) [chloroplastMembrane] + 0.461497 prot_G00850 [chloroplast] -> Coenzyme A [chloroplast] + [GL0301] TG(16:2(7Z,10Z)_16:3(7Z,10Z,13Z)_18:3(9Z,12Z,15Z)) [plastoglobuli] | several | 2.3.1.- | ATBla_1_3G35880 | -
phytyl ester synthase | [FA0706] 16:0-acp [Hexadecanoyl-[acyl-carrier-protein]] [chloroplast] + [GL0201] DG(18:2(9Z,12Z)/16:3(7Z,10Z,13Z)), prokaryotic [chloroplastMembrane] + 0.459252 prot_G00005 [chloroplast] -> holo-[acyl-carrier-protein] [chloroplast] + [GL0301] TG(18:2(9Z,12Z)/16:3(7Z,10Z,13Z)/16:0) [plastoglobuli] | several | 2.3.1.- | ATBla_1_1G49770 | -
phytyl ester synthase | [FA0706] 16:0-acp [Hexadecanoyl-[acyl-carrier-protein]] [chloroplast] + [GL0201] DG(18:2(9Z,12Z)/16:3(7Z,10Z,13Z)), prokaryotic [chloroplastMembrane] + 0.461497 prot_G00850 [chloroplast] -> holo-[acyl-carrier-protein] [chloroplast] + [GL0301] TG(18:2(9Z,12Z)/16:3(7Z,10Z,13Z)/16:0) [plastoglobuli] | several | 2.3.1.- | ATBla_1_3G35880 | -
phytyl ester synthase | [FA0705] CoA 18:3(9Z,12Z,15Z) [Linolenoyl-CoA] [chloroplastMembrane] + [GL0201] DG(18:1(9Z)/16:0), prokaryotic [chloroplastMembrane] + 0.459252 prot_G00005 [chloroplast] -> Coenzyme A [chloroplast] + [GL0301] TG(16:0_18:1(9Z)_18:3(9Z,12Z,15Z)) [plastoglobuli] | several | 2.3.1.- | ATBla_1_1G49770 | -
phytyl ester synthase | [FA0705] CoA 18:3(9Z,12Z,15Z) [Linolenoyl-CoA] [chloroplastMembrane] + [GL0201] DG(18:1(9Z)/16:0), prokaryotic [chloroplastMembrane] + 0.461497 prot_G00850 [chloroplast] -> Coenzyme A [chloroplast] + [GL0301] TG(16:0_18:1(9Z)_18:3(9Z,12Z,15Z)) [plastoglobuli] | several | 2.3.1.- | ATBla_1_3G35880 | -
phytyl ester synthase | [FA0705] CoA 18:3(9Z,12Z,15Z) [Linolenoyl-CoA] [chloroplastMembrane] + [GL0201] DG(18:1(9Z)/16:1(7Z)), prokaryotic [chloroplastMembrane] + 0.459252 prot_G00005 [chloroplast] -> Coenzyme A [chloroplast] + [GL0301] TG(18:1(9Z)/16:1(7Z)/18:3(9Z,12Z,15Z)) [plastoglobuli] | several | 2.3.1.- | ATBla_1_1G49770 | -
phytyl ester synthase | [FA0705] CoA 18:3(9Z,12Z,15Z) [Linolenoyl-CoA] [chloroplastMembrane] + [GL0201] DG(18:1(9Z)/16:1(7Z)), prokaryotic [chloroplastMembrane] + 0.461497 prot_G00850 [chloroplast] -> Coenzyme A [chloroplast] + [GL0301] TG(18:1(9Z)/16:1(7Z)/18:3(9Z,12Z,15Z)) [plastoglobuli] | several | 2.3.1.- | ATBla_1_3G35880 | -
phytyl ester synthase | [FA0705] CoA 18:3(9Z,12Z,15Z) [Linolenoyl-CoA] [chloroplastMembrane] + [GL0201] DG(16:0/18:3(9Z,12Z,15Z)), eukaryotic [chloroplastMembrane] + 0.459252 prot_G00005 [chloroplast] -> Coenzyme A [chloroplast] + [GL0301] TG(16:0_18:3(9Z,12Z,15Z)_18:3(9Z,12Z,15Z)) [plastoglobuli] | several | 2.3.1.- | ATBla_1_1G49770 | -
phytyl ester synthase | [FA0705] CoA 18:3(9Z,12Z,15Z) [Linolenoyl-CoA] [chloroplastMembrane] + [GL0201] DG(16:0/18:3(9Z,12Z,15Z)), eukaryotic [chloroplastMembrane] + 0.461497 prot_G00850 [chloroplast] -> Coenzyme A [chloroplast] + [GL0301] TG(16:0_18:3(9Z,12Z,15Z)_18:3(9Z,12Z,15Z)) [plastoglobuli] | several | 2.3.1.- | ATBla_1_3G35880 | -
phytyl ester synthase | [FA0705] CoA 18:3(9Z,12Z,15Z) [Linolenoyl-CoA] [chloroplastMembrane] + [GL0201] DG(18:1(9Z)/16:2(7Z,10Z)), prokaryotic [chloroplastMembrane] + 0.459252 prot_G00005 [chloroplast] -> Coenzyme A [chloroplast] + [GL0301] TG(16:2(7Z,10Z)_18:1(9Z)_18:3(9Z,12Z,15Z)) [plastoglobuli] | several | 2.3.1.- | ATBla_1_1G49770 | -
phytyl ester synthase | [FA0705] CoA 18:3(9Z,12Z,15Z) [Linolenoyl-CoA] [chloroplastMembrane] + [GL0201] DG(18:1(9Z)/16:2(7Z,10Z)), prokaryotic [chloroplastMembrane] + 0.461497 prot_G00850 [chloroplast] -> Coenzyme A [chloroplast] + [GL0301] TG(16:2(7Z,10Z)_18:1(9Z)_18:3(9Z,12Z,15Z)) [plastoglobuli] | several | 2.3.1.- | ATBla_1_3G35880 | -
phytyl ester synthase | [FA0705] CoA 18:3(9Z,12Z,15Z) [Linolenoyl-CoA] [chloroplastMembrane] + [GL0201] DG(18:2(9Z,12Z)/16:1(7Z)), prokaryotic [chloroplastMembrane] + 0.459252 prot_G00005 [chloroplast] -> Coenzyme A [chloroplast] + [GL0301] TG(16:1(7Z)_18:2(9Z,12Z)_18:3(9Z,12Z,15Z)) [plastoglobuli] | several | 2.3.1.- | ATBla_1_1G49770 | -
phytyl ester synthase | [FA0705] CoA 18:3(9Z,12Z,15Z) [Linolenoyl-CoA] [chloroplastMembrane] + [GL0201] DG(18:2(9Z,12Z)/16:1(7Z)), prokaryotic [chloroplastMembrane] + 0.461497 prot_G00850 [chloroplast] -> Coenzyme A [chloroplast] + [GL0301] TG(16:1(7Z)_18:2(9Z,12Z)_18:3(9Z,12Z,15Z)) [plastoglobuli] | several | 2.3.1.- | ATBla_1_3G35880 | -
phytyl ester synthase | [FA0705] CoA 18:3(9Z,12Z,15Z) [Linolenoyl-CoA] [chloroplastMembrane] + [GL0201] DG(18:2(9Z,12Z)/16:2(7Z,10Z)), prokaryotic [chloroplastMembrane] + 0.459252 prot_G00005 [chloroplast] -> Coenzyme A [chloroplast] + [GL0301] TG(16:2(7Z,10Z)_18:2(9Z,12Z)_18:3(9Z,12Z,15Z)) [plastoglobuli] | several | 2.3.1.- | ATBla_1_1G49770 | -
phytyl ester synthase | [FA0705] CoA 18:3(9Z,12Z,15Z) [Linolenoyl-CoA] [chloroplastMembrane] + [GL0201] DG(18:2(9Z,12Z)/16:2(7Z,10Z)), prokaryotic [chloroplastMembrane] + 0.461497 prot_G00850 [chloroplast] -> Coenzyme A [chloroplast] + [GL0301] TG(16:2(7Z,10Z)_18:2(9Z,12Z)_18:3(9Z,12Z,15Z)) [plastoglobuli] | several | 2.3.1.- | ATBla_1_3G35880 | -
phytyl ester synthase | [FA0705] CoA 18:3(9Z,12Z,15Z) [Linolenoyl-CoA] [chloroplastMembrane] + [GL0201] DG(18:2(9Z,12Z)/16:3(7Z,10Z,13Z)), prokaryotic [chloroplastMembrane] + 0.459252 prot_G00005 [chloroplast] -> Coenzyme A [chloroplast] + [GL0301] TG(16:3(7Z,10Z,13Z)_18:2(9Z,12Z)_18:3(9Z,12Z,15Z)) [plastoglobuli] | several | 2.3.1.- | ATBla_1_1G49770 | -
phytyl ester synthase | [FA0705] CoA 18:3(9Z,12Z,15Z) [Linolenoyl-CoA] [chloroplastMembrane] + [GL0201] DG(18:2(9Z,12Z)/16:3(7Z,10Z,13Z)), prokaryotic [chloroplastMembrane] + 0.461497 prot_G00850 [chloroplast] -> Coenzyme A [chloroplast] + [GL0301] TG(16:3(7Z,10Z,13Z)_18:2(9Z,12Z)_18:3(9Z,12Z,15Z)) [plastoglobuli] | several | 2.3.1.- | ATBla_1_3G35880 | -
phytyl ester synthase | [FA0705] CoA 18:3(9Z,12Z,15Z) [Linolenoyl-CoA] [chloroplastMembrane] + [GL0201] DG(18:3(9Z,12Z,15Z)/16:2(7Z,10Z)), prokaryotic [chloroplastMembrane] + 0.459252 prot_G00005 [chloroplast] -> Coenzyme A [chloroplast] + [GL0301] TG(16:2(7Z,10Z)_18:3(9Z,12Z,15Z)_18:3(9Z,12Z,15Z)) [plastoglobuli] | several | 2.3.1.- | ATBla_1_1G49770 | -
phytyl ester synthase | [FA0705] CoA 18:3(9Z,12Z,15Z) [Linolenoyl-CoA] [chloroplastMembrane] + [GL0201] DG(18:3(9Z,12Z,15Z)/16:2(7Z,10Z)), prokaryotic [chloroplastMembrane] + 0.461497 prot_G00850 [chloroplast] -> Coenzyme A [chloroplast] + [GL0301] TG(16:2(7Z,10Z)_18:3(9Z,12Z,15Z)_18:3(9Z,12Z,15Z)) [plastoglobuli] | several | 2.3.1.- | ATBla_1_3G35880 | -
phytyl ester synthase | [FA0705] CoA 18:3(9Z,12Z,15Z) [Linolenoyl-CoA] [chloroplastMembrane] + [GL0201] DG(18:1(9Z)_18:2(9Z,12Z)) [chloroplastMembrane] + 0.459252 prot_G00005 [chloroplast] -> Coenzyme A [chloroplast] + [GL0301] TG(18:1(9Z)_18:2(9Z,12Z)_18:3(9Z,12Z,15Z)) [plastoglobuli] | several | 2.3.1.- | ATBla_1_1G49770 | -
phytyl ester synthase | [FA0705] CoA 18:3(9Z,12Z,15Z) [Linolenoyl-CoA] [chloroplastMembrane] + [GL0201] DG(18:1(9Z)_18:2(9Z,12Z)) [chloroplastMembrane] + 0.461497 prot_G00850 [chloroplast] -> Coenzyme A [chloroplast] + [GL0301] TG(18:1(9Z)_18:2(9Z,12Z)_18:3(9Z,12Z,15Z)) [plastoglobuli] | several | 2.3.1.- | ATBla_1_3G35880 | -
phytyl ester synthase | [FA0706] 16:0-acp [Hexadecanoyl-[acyl-carrier-protein]] [chloroplast] + [GL0201] DG(18:3(9Z,12Z,15Z)/16:2(7Z,10Z)), prokaryotic [chloroplastMembrane] + 0.459252 prot_G00005 [chloroplast] -> holo-[acyl-carrier-protein] [chloroplast] + [GL0301] TG(16:0_16:2(7Z,10Z)_18:3(9Z,12Z,15Z)) [plastoglobuli] | several | 2.3.1.- | ATBla_1_1G49770 | -
phytyl ester synthase | [FA0706] 16:0-acp [Hexadecanoyl-[acyl-carrier-protein]] [chloroplast] + [GL0201] DG(18:3(9Z,12Z,15Z)/16:2(7Z,10Z)), prokaryotic [chloroplastMembrane] + 0.461497 prot_G00850 [chloroplast] -> holo-[acyl-carrier-protein] [chloroplast] + [GL0301] TG(16:0_16:2(7Z,10Z)_18:3(9Z,12Z,15Z)) [plastoglobuli] | several | 2.3.1.- | ATBla_1_3G35880 | -
phytyl ester synthase | [FA0705] CoA 18:3(9Z,12Z,15Z) [Linolenoyl-CoA] [chloroplastMembrane] + [GL0201] DG(18:2(9Z,12Z)/18:2(9Z,12Z)) [chloroplastMembrane] + 0.459252 prot_G00005 [chloroplast] -> Coenzyme A [chloroplast] + [GL0301] TG(18:2(9Z,12Z)_18:2(9Z,12Z)_18:3(9Z,12Z,15Z)) [plastoglobuli] | several | 2.3.1.- | ATBla_1_1G49770 | -
phytyl ester synthase | [FA0705] CoA 18:3(9Z,12Z,15Z) [Linolenoyl-CoA] [chloroplastMembrane] + [GL0201] DG(18:2(9Z,12Z)/18:2(9Z,12Z)) [chloroplastMembrane] + 0.461497 prot_G00850 [chloroplast] -> Coenzyme A [chloroplast] + [GL0301] TG(18:2(9Z,12Z)_18:2(9Z,12Z)_18:3(9Z,12Z,15Z)) [plastoglobuli] | several | 2.3.1.- | ATBla_1_3G35880 | -
phytyl ester synthase | [FA0705] CoA 18:3(9Z,12Z,15Z) [Linolenoyl-CoA] [chloroplastMembrane] + [GL0201] DG(18:3(9Z,12Z,15Z)/18:3(9Z,12Z,15Z)) [chloroplastMembrane] + 0.459252 prot_G00005 [chloroplast] -> Coenzyme A [chloroplast] + [GL0301] TG(18:3(9Z,12Z,15Z)/18:3(9Z,12Z,15Z)/18:3(9Z,12Z,15Z)) [plastoglobuli] | several | 2.3.1.- | ATBla_1_1G49770 | -
phytyl ester synthase | [FA0705] CoA 18:3(9Z,12Z,15Z) [Linolenoyl-CoA] [chloroplastMembrane] + [GL0201] DG(18:3(9Z,12Z,15Z)/18:3(9Z,12Z,15Z)) [chloroplastMembrane] + 0.461497 prot_G00850 [chloroplast] -> Coenzyme A [chloroplast] + [GL0301] TG(18:3(9Z,12Z,15Z)/18:3(9Z,12Z,15Z)/18:3(9Z,12Z,15Z)) [plastoglobuli] | several | 2.3.1.- | ATBla_1_3G35880 | -
phytyl ester synthase | [FA0706] 16:0-acp [Hexadecanoyl-[acyl-carrier-protein]] [chloroplast] + [GL0201] DG(18:1(9Z)_18:2(9Z,12Z)) [chloroplastMembrane] + 0.459252 prot_G00005 [chloroplast] -> holo-[acyl-carrier-protein] [chloroplast] + [GL0301] TG(16:0_18:1(9Z)_18:2(9Z,12Z)) [plastoglobuli] | several | 2.3.1.- | ATBla_1_1G49770 | -
phytyl ester synthase | [FA0706] 16:0-acp [Hexadecanoyl-[acyl-carrier-protein]] [chloroplast] + [GL0201] DG(18:1(9Z)_18:2(9Z,12Z)) [chloroplastMembrane] + 0.461497 prot_G00850 [chloroplast] -> holo-[acyl-carrier-protein] [chloroplast] + [GL0301] TG(16:0_18:1(9Z)_18:2(9Z,12Z)) [plastoglobuli] | several | 2.3.1.- | ATBla_1_3G35880 | -
phytyl ester synthase | [FA0706] 16:0-acp [Hexadecanoyl-[acyl-carrier-protein]] [chloroplast] + [GL0201] DG(18:2(9Z,12Z)/18:2(9Z,12Z)) [chloroplastMembrane] + 0.459252 prot_G00005 [chloroplast] -> holo-[acyl-carrier-protein] [chloroplast] + [GL0301] TG(18:2(9Z,12Z)/18:2(9Z,12Z)/16:0) [plastoglobuli] | several | 2.3.1.- | ATBla_1_1G49770 | -

Subsystem: lipid remodeling, cold stress